Staphylococcus aureus subsp. aureus Mu3 SEED model (ModelSEED/ProjectNotebooks), a genome-scale metabolic model of Staphylococcus aureus subsp. aureus Mu3: subsystems with one or two reactions

Threonine degradation
- L-Threonine <-> Glycine + Acetaldehyde in the cytosol. L-Threonine acetaldehyde-lyase (EC 4.1.2.5), encoded by peg.1210.
- Acetyl-CoA + Glycine <-> CoA + L-2-Amino-acetoacetate in the cytosol. Succinyl-CoA:glycine C-succinyl-transferase(decarboxylating) (EC 2.3.1.29), encoded by peg.516.

Acetyl-CoA fermentation to Butyrate
- NAD + (S)-3-Hydroxybutyryl-CoA <-> NADH + H+ + Acetoacetyl-CoA in the cytosol. (S)-3-Hydroxybutanoyl-CoA:NAD+ oxidoreductase (EC 1.1.1.35), encoded by (peg.210) or (peg.2153).

CMP-N-acetylneuraminate Biosynthesis
- H2O + UDP-N-acetylglucosamine <-> UDP + N-Acetyl-D-mannosamine in the cytosol. UDP-N-acetyl-D-glucosamine 2-epimerase (EC 5.1.3.14), encoded by peg.1944.
- ATP + N-Acetyl-D-mannosamine <-> ADP + N-Acetylmannosamine 6-phosphate in the cytosol. ATP:N-acyl-D-mannosamine 6-phosphotransferase (EC 2.7.1.60), encoded by peg.291.

Acetoin, butanediol metabolism
- NAD + BDOH <-> NADH + H+ + ACTN in the cytosol. (R,R)-Butane-2,3-diol:NAD+ oxidoreductase (EC 1.1.1.4), encoded by peg.110.
- NAD + ACTN <-> NADH + H+ + DTYL in the cytosol. Acetoin:NAD+ oxidoreductase (EC 1.1.1.5), encoded by peg.110.

Dihydroxyacetone kinases
- Phosphoenolpyruvate + Glycerone <-> Pyruvate + Glycerone-phosphate in the cytosol. Phosphoenolpyruvate:glycerone phosphotransferase (EC 2.7.1.121), encoded by peg.610.

Maltose and Maltodextrin Utilization
- Acetyl-CoA + Maltose -> CoA + Acetyl-maltose in the cytosol. Acetyl-CoA:maltose O-acetyltransferase (EC 2.3.1.79), encoded by peg.2342.
- H2O + Maltose <-> 2 D-Glucose in the cytosol. alpha-D-Glucoside glucohydrolase (EC 3.2.1.20), encoded by peg.1390.

Methicillin resistance in Staphylococci
- ATP + meso-2,6-Diaminopimelate + UDP-N-acetylmuramoyl-L-alanyl-D-glutamate -> ADP + Phosphate + H+ + UDP-N-acetylmuramoyl-L-alanyl-D-gamma-glutamyl-meso-2-6-diaminopimelate in the cytosol. UDP-N-acetylmuramoyl-L-alanyl-D-glutamate:meso-2,6- (EC 6.3.2.13), encoded by peg.935.

Mannitol Utilization
- NAD + D-mannitol-1-phosphate <-> NADH + H+ + D-fructose-6-phosphate in the cytosol. D-Mannitol-1-phosphate:NAD+ 5-oxidoreductase (EC 1.1.1.17), encoded by peg.1985.

Pyridoxin (Vitamin B6) Biosynthesis
- H2O + NAD + D-Erythrose4-phosphate <-> NADH + 2 H+ + 4-Phosphoerythronate in the cytosol. D-erythrose 4-phosphate:NAD+ oxidoreductase (EC 1.2.1.72), encoded by peg.723.
- 3 H2O + Phosphate + Pyridoxal phosphate + L-Glutamate + 2 H+ -> L-Glutamine + Glyceraldehyde3-phosphate + D-Ribulose5-phosphate in the cytosol. rxn05144, encoded by peg.485.

Lysine degradation
- L-Lysine + H+ -> CO2 + Cadaverine in the cytosol. L-Lysine carboxy-lyase (EC 4.1.1.18), encoded by peg.447.

D-Tagatose and Galactitol Utilization
- NAD + Galactitol 1-phosphate <-> NADH + H+ + D-Tagatose 6-phosphate in the cytosol. Galactitol-1-phosphate:NAD oxidoreductase (EC 1.1.1.251), encoded by peg.227.
- ATP + D-Tagatose 6-phosphate <-> ADP + D-Tagatose 1,6-biphosphate in the cytosol. ATP:D-tagatose-6-phosphate 1-phosphotransferase (EC 2.7.1.11), encoded by (peg.1565) or (peg.653).

Polyamine Metabolism
- L-Arginine + H+ -> CO2 + Agmatine in the cytosol. L-Arginine carboxy-lyase (EC 4.1.1.19), encoded by peg.447.
- H2O + 5-Methylthioadenosine <-> Adenine + 5-Methylthio-D-ribose in the cytosol. Methylthioadenosine methylthioribohydrolase (EC 3.2.2.9), encoded by peg.1475.

Proline Synthesis
- NAD + L-Proline <-> NADH + H+ + 1-Pyrroline-5-carboxylate in the cytosol. L-Proline:NAD+ 5-oxidoreductase (EC 1.5.1.2), encoded by peg.1386.
- NADP + L-Proline <-> NADPH + H+ + 1-Pyrroline-5-carboxylate in the cytosol. L-Proline:NADP+ 5-oxidoreductase (EC 1.5.1.2), encoded by peg.1386.

Fructose utilization
- ATP + D-fructose-1-phosphate <-> ADP + D-fructose-1,6-bisphosphate in the cytosol. ATP:D-fructose-1-phosphate 6-phosphotransferase (EC 2.7.1.56), encoded by (peg.2018) or (peg.653).

Protein Acetylation and Deacetylation in Bacteria
- ATP + CoA + Acetate + H+ <-> PPi + AMP + Acetyl-CoA in the cytosol. Acetate:CoA ligase (AMP-forming) (EC 6.2.1.1), encoded by (peg.1600) or (peg.2393).

Teichoic and lipoteichoic acids biosynthesis
- CTP + Glycerol-3-phosphate <-> PPi + CDPglycerol in the cytosol. CTP:sn-glycerol-3-phosphate cytidylyltransferase (EC 2.7.7.39), encoded by peg.599.
- H2O + Bactoprenyl diphosphate -> Phosphate + H+ + Undecaprenylphosphate in the cytosol. Undecaprenyl-diphosphate phosphohydrolase (EC 3.6.1.27), encoded by peg.639.

Pterin biosynthesis
- NADH + H+ + Dihydrobiopterin <-> NAD + Tetrahydrobiopterin in the cytosol. NADH:6,7-dihydropteridine oxidoreductase (EC 1.5.1.34), encoded by peg.2315.
- NADPH + H+ + Dihydrobiopterin <-> NADP + Tetrahydrobiopterin in the cytosol. NADPH:6,7-dihydropteridine oxidoreductase (EC 1.5.1.34), encoded by peg.2315.

Methylcitrate cycle
- PPi + Propinol adenylate -> ATP + H+ + Propionate in the cytosol. Propanoate:CoA ligase (AMP-forming) (EC 6.2.1.1), encoded by (peg.1600) or (peg.2393).
- CoA + Propinol adenylate -> AMP + Propionyl-CoA in the cytosol. Propinol adenylate:CoA ligase (AMP-forming) (EC 6.2.1.1), encoded by (peg.1600) or (peg.2393).

Beta-Glucoside Metabolism
- H2O + Arbutin-6P <-> Quinol + beta-D-Glucose 6-phosphate in the cytosol. Arbutin 6-phosphate glucohydrolase (EC 3.2.1.86), encoded by peg.244.
- H2O + Salicin-6P <-> beta-D-Glucose 6-phosphate + Saligenin in the cytosol. Salicin 6-phosphate glucohydrolase (EC 3.2.1.86), encoded by peg.244.

Glycine cleavage system
- Glycine + H+ + Lipoylprotein -> CO2 + S-Aminomethyldihydrolipoylprotein in the cytosol. glycine:lipoylprotein oxidoreductase (decarboxylating and (EC 1.4.4.2), encoded by peg.1416.
- Tetrahydrofolate + S-Aminomethyldihydrolipoylprotein -> NH3 + 5-10-Methylenetetrahydrofolate + Dihydrolipolprotein in the cytosol. S-aminomethyldihydrolipoylprotein:(6S)-tetrahydrofolate (EC 2.1.2.10), encoded by (peg.775 and peg.1418) or (peg.299 and peg.1418).

Protection from Reactive Oxygen Species
- 2 O2- -> O2 + H2O2 in the cytosol. Superoxide:superoxide oxidoreductase (EC 1.15.1.1), encoded by (peg.1431) or (peg.116).
- 2 H2O2 -> 2 H2O + O2 in the cytosol. hydrogen-peroxide:hydrogen-peroxide oxidoreductase (EC 1.11.1.6), encoded by peg.1227.

Methylglyoxal Metabolism
- H2O + NAD + L-Lactaldehyde <-> NADH + 2 H+ + L-Lactate in the cytosol. (S)-lactaldehyde:NAD+ oxidoreductase (EC 1.2.1.22), encoded by peg.149.
- H2O + (R)-S-Lactoylglutathione -> GSH + H+ + D-Lactate in the cytosol. S-(2-Hydroxyacyl)glutathione hydrolase (EC 3.1.2.6), encoded by peg.1424.

Chitin and N-acetylglucosamine utilization
- H2O + N-Acetyl-D-glucosamine 6-phosphate <-> Acetate + D-Glucosamine phosphate in the cytosol. N-Acetyl-D-glucosamine-6-phosphate amidohydrolase (EC 3.5.1.25), encoded by peg.655.

Threonine anaerobic catabolism gene cluster
- CoA + 2-Oxobutyrate <-> Formate + Propionyl-CoA in the cytosol. Acetyl-CoA:formate C-acetyltransferase (EC 2.3.1.54), encoded by peg.204.
- ATP + H+ + Propionate <-> ADP + Propionyl phosphate in the cytosol. ATP:acetate phosphotransferase (EC 2.7.2.1), encoded by peg.1578.

Hexitol degradation
- ATP + D-fructose-6-phosphate <-> ADP + D-fructose-1,6-bisphosphate in the cytosol. ATP:D-fructose-6-phosphate 1-phosphotransferase (EC 2.7.1.11), encoded by peg.1565.

Calvin-Benson cycle
- Sedoheptulose 1,7-bisphosphate <-> Glycerone-phosphate + D-Erythrose4-phosphate in the cytosol. Sedoheptulose 1,7-bisphosphate D-glyceraldehyde-3-phosphate-lyase (EC 4.1.2.13), encoded by peg.1958.

Murein hydrolase regulation and cell death
- H+ + ALCTT -> CO2 + ACTN in the cytosol. 2-Acetolactate carboxy-lyase (EC 4.1.1.5), encoded by (peg.2387) or (peg.2029).

Glu-tRNA(Gln) transamidation
- ATP + L-Glutamate + H+ + tRNA-Glu -> PPi + AMP + L-Glutamyl-tRNA-Glu in the cytosol. L-Glutamate:tRNA(Glu) ligase (AMP-forming) (EC 6.1.1.17), encoded by peg.494.

Choline and Betaine Uptake and Betaine Biosynthesis
- H2O + NADP + Betaine aldehyde <-> NADPH + 2 H+ + BET in the cytosol. p-Cumic alcohol:NADP+ oxidoreductase (EC 1.2.1.8), encoded by peg.2397.
- H2O + NAD + Betaine aldehyde <-> NADH + 2 H+ + BET in the cytosol. p-cumic alcohol:NAD+ oxidoreductase (EC 1.2.1.8), encoded by peg.2397.

Phenylalanine synthesis
- Chorismate -> Prephenate in the cytosol. Chorismate pyruvatemutase (EC 5.4.99.5), encoded by peg.1516.
- H+ + Prephenate -> H2O + CO2 + Phenylpyruvate in the cytosol. Prephenate hydro-lyase (decarboxylating) (EC 4.2.1.51), encoded by peg.1772.

D-ribose utilization
- ATP + D-Ribose <-> ADP + ribose-5-phosphate in the cytosol. ATP:D-ribose 5-phosphotransferase (EC 2.7.1.15), encoded by peg.246.
- ribose-5-phosphate <-> D-Ribulose5-phosphate in the cytosol. D-Ribose-5-phosphate ketol-isomerase (EC 5.3.1.6), encoded by peg.2143.

Isoprenoid Biosynthesis
- Isopentenyldiphosphate + DMAPP -> PPi + Geranyldiphosphate in the cytosol. Dimethylallyl-diphosphate:isopentenyl-diphosphate (EC 2.5.1.1), encoded by peg.1404.
- Isopentenyldiphosphate + Geranyldiphosphate -> PPi + Farnesyldiphosphate in the cytosol. Geranyl-diphosphate:isopentenyl-diphosphate geranyltrans-transferase (EC 2.5.1.1), encoded by peg.1404.

Fermentations: Lactate
- NAD + D-Lactate <-> NADH + Pyruvate + H+ in the cytosol. (R)-Lactate:NAD+ oxidoreductase (EC 1.1.1.28), encoded by peg.2316.
- NAD + L-Lactate <-> NADH + Pyruvate + H+ in the cytosol. (S)-Lactate:NAD+ oxidoreductase (EC 1.1.1.27), encoded by (peg.2388) or (peg.219).

Mannose Metabolism
- D-mannose-6-phosphate <-> D-fructose-6-phosphate in the cytosol. D-Mannose-6-phosphate ketol-isomerase (EC 5.3.1.8), encoded by (peg.2427) or (peg.1974).
- D-mannose-6-phosphate <-> D-Mannose1-phosphate in the cytosol. D-Mannose 6-phosphate 1,6-phosphomutase (EC 5.4.2.8), encoded by peg.2288.

Inorganic Sulfur Assimilation
- 3 NADPH + 4 H+ + Sulfite -> 3 H2O + 3 NADP + H2S in the cytosol. hydrogen-sulfide:NADP+ oxidoreductase (EC 1.8.1.2), encoded by peg.2405.

N-linked Glycosylation in Bacteria
- UDP-glucose <-> UDP-galactose in the cytosol. UDPglucose 4-epimerase (EC 5.1.3.2), encoded by peg.111.

D-gluconate and ketogluconates metabolism
- ATP + GLCN <-> ADP + 6-Phospho-D-gluconate in the cytosol. ATP:D-Gluconate 6-phosphotransferase (EC 2.7.1.12), encoded by peg.2298.

One-carbon metabolism by tetrahydropterines
- ATP + 5-Formyltetrahydrofolate -> ADP + Phosphate + 5-10-Methenyltetrahydrofolate in the cytosol. 5-Formyltetrahydrofolate cyclo-ligase (ADP-forming) (EC 6.3.3.2), encoded by peg.1428.

Ubiquinone Biosynthesis
- S-Adenosyl-L-methionine + 2-Octaprenyl-6-methoxy-1,4-benzoquinone -> S-Adenosyl-homocysteine + H+ + 2-Octaprenyl-3-methyl-6-methoxy-1,4-benzoquinone in the cytosol. rxn03397 (EC 2.1.1.-), encoded by (peg.245) or (peg.1355).

Trehalose Uptake and Utilization
- H2O + Trehalose 6-phosphate <-> D-Glucose + D-glucose-6-phosphate in the cytosol. alpha,alpha-Trehalose-6-phosphate phosphoglucohydrolase (EC 3.2.1.93), encoded by peg.441.

Serine-glyoxylate cycle
- H2O + 5-10-Methenyltetrahydrofolate <-> H+ + 10-Formyltetrahydrofolate in the cytosol. 5,10-Methenyltetrahydrofolate 5-hydrolase(decyclizing) (EC 3.5.4.9), encoded by peg.972.

Propanediol utilization
- Phosphate + H+ + Propionyl-CoA <-> CoA + Propionyl phosphate in the cytosol. acetyl-CoA:phosphate acetyltransferase (EC 2.3.1.8), encoded by peg.550.

Succinate dehydrogenase
- FAD + Succinate <-> Fumarate + FADH2 in the cytosol. Succinate:(acceptor) oxidoreductase (EC 1.3.99.1), encoded by peg.1051 and peg.1052 and peg.1053 and peg.1051 and peg.1051 and peg.1052.

Coenzyme B12 biosynthesis
- NAD + Precorrin 2 <-> NADH + H+ + Sirohydrochlorin in the cytosol. S-Adenosyl-L-methionine:uroporphyrin-III C-methyltransferase (EC 1.3.1.76), encoded by peg.2404.

Chorismate Synthesis
- NAD + Prephenate -> NADH + CO2 + p-hydroxyphenylpyruvate in the cytosol. Prephenate:NAD+ oxidoreductase(decarboxylating) (EC 1.3.1.12), encoded by peg.1256.

Aromatic amino acid degradation
- 2,4-Dihydroxyhept-2-enedioate -> Pyruvate + 4-Oxobutanoate in the cytosol. rxn01203 (EC 4.1.2.-), encoded by peg.106.

Urea decomposition
- H2O + 2 H+ + Urea -> CO2 + 2 NH3 in the cytosol. Urea amidohydrolase (EC 3.5.1.5), encoded by peg.2100 and peg.2101 and peg.2100 and peg.2100 and peg.2101 and peg.2102.